One subsystem of KBase model GCF_000091785.1, a genome-scale metabolic model of Legionella longbeachae NSW150: 9 reactions and 5 genes.
The model file names no subsystems; reactions are grouped by the subsystem or pathway that their identifiers have in BiGG, VMH, KEGG or MetaCyc, so a group may be only a fragment of its pathway.

1. ATP:pantothenate 4'-phosphotransferase, EC 2.7.1.33
   ATP + PAN ⇌ ADP + H+ + 4-phosphopantothenate  (cytosol)
   Genes: LLO_RS04385

2. (R)-4'-Phosphopantothenate:L-cysteine ligase, EC 6.3.2.5
   CTP + L-Cysteine + 4-phosphopantothenate → PPi + CMP + 2 H+ + (R)-4'-Phosphopantothenoyl-L-cysteine  (cytosol)
   Genes: coaBC

3. N-[(R)-4'-Phosphopantothenoyl]-L-cysteine carboxy-lyase, EC 4.1.1.36
   H+ + (R)-4'-Phosphopantothenoyl-L-cysteine → CO2 + Phosphopantetheine  (cytosol)
   Genes: coaBC

4. ATP:pantetheine-4'-phosphate adenylyltransferase, EC 2.7.7.3
   ATP + Phosphopantetheine ⇌ PPi + Dephospho-CoA  (cytosol)
   Genes: coaD

5. ATP:dephospho-CoA 3'-phosphotransferase, EC 2.7.1.24
   ATP + Dephospho-CoA → ADP + CoA + H+  (cytosol)
   Genes: coaE

6. (R)-4'-Phosphopantothenate:L-cysteine ligase, EC 6.3.2.5, 6.3.2.51
   ATP + L-Cysteine + 4-phosphopantothenate → PPi + AMP + 2 H+ + (R)-4'-Phosphopantothenoyl-L-cysteine  (cytosol)
   Genes: coaBC

7. 5,10-Methylenetetrahydrofolate:3-methyl-2-oxobutanoate hydroxymethyltransferase, EC 2.1.2.11
   H2O + 3-Methyl-2-oxobutanoate + 5-10-Methylenetetrahydrofolate ⇌ Tetrahydrofolate + 2-Dehydropantoate  (cytosol)
   Genes: panB

8. (R)-Pantoate:NADP+ 2-oxidoreductase, EC 1.1.1.169
   NADPH + H+ + 2-Dehydropantoate → NADP + Pantoate  (cytosol)

9. CoA:apo-[acyl-carrier-protein] pantetheinephosphotransferase, EC 2.7.8.-, 2.7.8.7
   CoA + apo-ACP → Adenosine 3-5-bisphosphate + ACP  (cytosol)

Subsystem: Pantothenate and CoA biosynthesis